Coproplasma_avistercoris_corn_gapFilled_adapted (ParkinsonLab/Chicken_microbiome): palmitate biosynthesis I (type I fatty acid synthase)
Organism: an organism or community that the file does not name
8 reactions and 3 genes.

1. Butyryl-[acyl-carrier protein]:malonyl-CoA C-acyltransferase(decarboxylating, oxoacyl- and enoyl-reducing) (rxn05322_c0), EC 1.3.1.9
   H+ + NADH + But-2-enoyl-[acyl-carrier protein] → NAD + Butyryl-ACP  (cytosol)
   Genes: k141_355_377_1288

2. Tetradecanoyl-[acyl-carrier protein]:malonyl-CoA C-acyltransferase(decarboxylating, oxoacyl- and enoyl-reducing) (rxn05323_c0), EC 1.3.1.9
   H+ + NADH + (2E)-Tetradecenoyl-[acp] → NAD + Myristoyl-ACP  (cytosol)
   Genes: k141_355_377_1288

3. Dodecanoyl-[acyl-carrier protein]:malonyl-CoA C-acyltransferase(decarboxylating, oxoacyl- and enoyl-reducing) (rxn05324_c0), EC 1.3.1.9
   H+ + NADH + (2E)-Dodecenoyl-[acp] → NAD + Dodecanoyl-ACP  (cytosol)
   Genes: k141_355_377_1288

4. Dodecanoyl-[acyl-carrier-protein] hydrolase (rxn06556_c0), EC 3.1.2.21
   H2O + Dodecanoyl-ACP → H+ + ddca + ACP  (cytosol)
   Genes: k141_546_185_2398 or k141_741_8727_6535

5. Octanoyl-[acyl-carrier protein]:malonyl-CoA C-acyltransferase(decarboxylating, oxoacyl- and enoyl-reducing) (rxn05325_c0), EC 1.3.1.9
   H+ + NADH + (2E)-Octenoyl-[acp] → NAD + Octanoyl-ACP  (cytosol)
   Genes: k141_355_377_1288

6. Hexanoyl-[acyl-carrier protein]:malonyl-CoA C-acyltransferase(decarboxylating, oxoacyl- and enoyl-reducing) (rxn05326_c0), EC 1.3.1.9
   H+ + NADH + (2E)-Hexenoyl-[acp] → NAD + Hexanoyl-ACP  (cytosol)
   Genes: k141_355_377_1288

7. Decanoyl-[acyl-carrier protein]:malonyl-CoA C-acyltransferase(decarboxylating, oxoacyl- and enoyl-reducing) (rxn05327_c0), EC 1.3.1.9
   H+ + NADH + (2E)-Decenoyl-[acp] → NAD + Decanoyl-ACP  (cytosol)
   Genes: k141_355_377_1288

8. Hexadecanoyl-[acyl-carrier protein]:malonyl-CoA C-acyltransferase(decarboxylating, oxoacyl- and enoyl-reducing) (rxn05328_c0), EC 1.3.1.9
   H+ + NADH + (2E)-Hexadecenoyl-[acp] → NAD + hexadecanoyl-acp  (cytosol)
   Genes: k141_355_377_1288

Genes: k141_355_377_1288, k141_546_185_2398, k141_741_8727_6535